Glutathione metabolism - Herbaspirillum seropedicae Z67
KEGG pathway hsz00480
Organism: Herbaspirillum seropedicae Z67 (Prokaryotes > Bacteria > Betaproteobacteria > Herbaspirillum)
Genes are placed on KEGG's reference pathway by orthology. The organism may not use every step.
Class: Metabolism > Metabolism of other amino acids

Glutathione biosynthesis, glutamate => glutathione (module M00118, complete in this genome):
1) L-Glutamate => gamma-L-Glutamyl-L-cysteine. ATP + L-Glutamate + L-Cysteine <=> ADP + Orthophosphate + gamma-L-Glutamyl-L-cysteine (R00894, EC 6.3.2.2). Catalysed by glutamate---cysteine ligase: ACP92_00425, ACP92_07290; glutamate---cysteine ligase / carboxylate-amine ligase: ACP92_04345.
2) gamma-L-Glutamyl-L-cysteine => Glutathione. ATP + gamma-L-Glutamyl-L-cysteine + Glycine <=> ADP + Orthophosphate + Glutathione (R00497, EC 6.3.2.3). Catalysed by glutathione synthase: ACP92_00430.

Further reactions:
  5-Oxoproline => L-Glutamate. ATP + 5-Oxoproline + 2 H2O <=> ADP + Orthophosphate + L-Glutamate (R00251, EC 3.5.2.9). Catalysed by 5-oxoprolinase (ATP-hydrolysing) subunit A: ACP92_08770, ACP92_20520; 5-oxoprolinase (ATP-hydrolysing) subunit B: ACP92_08780; 5-oxoprolinase (ATP-hydrolysing) subunit C: ACP92_08775.
  NADPH + Glutathione disulfide => NADP+ + Glutathione. 2 Glutathione + NADP+ <=> Glutathione disulfide + NADPH + H+ (R00115, EC 1.8.1.7). Catalysed by glutathione reductase (NADPH): ACP92_16580.
  Glutathione => Glutathione disulfide. Hydrogen peroxide + 2 Glutathione <=> Glutathione disulfide + 2 H2O (R00274, EC 1.11.1.9). Catalysed by glutathione peroxidase: ACP92_18985.
  Glutathione => Cys-Gly + L-Glutamate. Glutathione + H2O <=> Cys-Gly + L-Glutamate (R00494, EC 3.4.19.13). Catalysed by gamma-glutamyltranspeptidase / glutathione hydrolase: ggt (ACP92_05455).
  Cys-Gly => Glycine + L-Cysteine. Cys-Gly + H2O <=> L-Cysteine + Glycine (R00899, EC 3.4.11.1, 3.4.11.2). Catalysed by leucyl aminopeptidase: ACP92_15600; aminopeptidase N: pepN (ACP92_17700).
  Glutathione + L-Amino acid => (5-L-Glutamyl)-L-amino acid + Cys-Gly. Glutathione + L-Amino acid <=> Cys-Gly + (5-L-Glutamyl)-L-amino acid (R01262, EC 2.3.2.2). Catalysed by gamma-glutamyltranspeptidase / glutathione hydrolase: ggt.
  RX + Glutathione => R-S-Glutathione. RX + Glutathione <=> Halide + R-S-Glutathione (R03522, EC 2.5.1.18). Catalysed by glutathione S-transferase: ACP92_03190, ACP92_03430, ACP92_05370, ACP92_07735, ACP92_08390, ACP92_22810, ACP92_22985, ACP92_21385.
  R-S-Glutathione => R-S-Cysteinylglycine + L-Glutamate. R-S-Glutathione + H2O <=> R-S-Cysteinylglycine + L-Glutamate (R03916, EC 2.3.2.2). Catalysed by gamma-glutamyltranspeptidase / glutathione hydrolase: ggt.
  R-S-Cysteinylglycine => S-Substituted L-cysteine + Glycine. R-S-Cysteinylglycine + H2O <=> S-Substituted L-cysteine + Glycine (R04951, EC 3.4.11.1, 3.4.11.2). Catalysed by leucyl aminopeptidase: ACP92_15600; aminopeptidase N: pepN.
  Glutathione <=> Cys-Gly + 5-Oxoproline (R11861, EC 4.3.2.7). Catalysed by glutathione-specific gamma-glutamylcyclotransferase: ACP92_16160.
  Glutathione => Glutathione disulfide. 2 Glutathione + ROOH <=> Glutathione disulfide + H2O + ROH (R12578, EC 1.11.1.27). Catalysed by glutaredoxin/glutathione-dependent peroxiredoxin: ACP92_01695.
  NADP+ => NADPH. Isocitrate + NADP+ <=> 2-Oxoglutarate + CO2 + NADPH + H+ (R00267, EC 1.1.1.42). Catalysed by isocitrate dehydrogenase: ACP92_07005, ACP92_12565.
  NADP+ => NADPH. beta-D-Glucose 6-phosphate + NADP+ <=> D-Glucono-1,5-lactone 6-phosphate + NADPH + H+ (R02736, EC 1.1.1.363, 1.1.1.49). Catalysed by glucose-6-phosphate 1-dehydrogenase: ACP92_05505.

Modules complete in this genome:
  Glutathione biosynthesis, glutamate => glutathione (M00118)
